One subsystem of SRR9275565.asm1 (Gibbons-Lab/2021_microbiome_course_data), a genome-scale metabolic model of an organism or community that the file does not name: 7 reactions and 8 genes.
The model file names no subsystems; reactions are grouped by the subsystem or pathway that their identifiers have in BiGG, VMH, KEGG or MetaCyc, so a group may be only a fragment of its pathway.

- Aminoacetone + H2O + O2 → Hydrogen peroxide + Methylglyoxal + Ammonium in the cytosol. Aminoacetone:oxygen oxidoreductase(deaminating)(flavin-containing) (EC 1.4.3.21, 1.4.3.4, 1.4.3.6), no gene assigned.
- H+ + Methylglyoxal + Nicotinamide adenine dinucleotide phosphate - reduced → Acetol cytosol + Nicotinamide adenine dinucleotide phosphate in the cytosol. Aldose reductase (methylglyoxal) (EC 1.1.1.-), encoded by k141_369_21 or k141_656_61 or k141_676_142.
- H+ + Methylglyoxal + Nicotinamide adenine dinucleotide - reduced → D-Lactaldehyde + Nicotinamide adenine dinucleotide in the cytosol. D-Lactaldehyde:NAD+ 1-oxidoreductase (EC 1.1.1.78, 1.1.1.79), encoded by k141_369_21.
- H+ + D-Lactaldehyde + Nicotinamide adenine dinucleotide - reduced ⇌ (R)-Propane-1,2-diol + Nicotinamide adenine dinucleotide in the cytosol. Lacaldehyde reductase (R-propane-1,2-diol forming) (EC 1.1.1.77), encoded by k141_350_14.
- Reduced glutathione + Methylglyoxal → (R)-S-Lactoylglutathione in the cytosol. Lactoylglutathione lyase (EC 4.4.1.5), encoded by k141_712_11.
- H2O + (R)-S-Lactoylglutathione → Reduced glutathione + H+ + D-Lactate in the cytosol. Hydroxyacylglutathione hydrolase (EC 3.1.2.6), encoded by k141_628_149.
- Dihydroxyacetone phosphate → Methylglyoxal + Phosphate in the cytosol. Methylglyoxal synthase (EC 4.2.3.3), encoded by k141_355_10 or k141_894_20 (can also be spontaneous).

Subsystem: Methylglyoxal Metabolism